# Valine, leucine and isoleucine biosynthesis - Helicobacter pylori HUP-B14
KEGG pathway hcn00290
Organism: Helicobacter pylori HUP-B14 (Prokaryotes > Bacteria > Campylobacterota > Helicobacter)
Genes are placed on KEGG's reference pathway by orthology. The organism may not use every step.
Class: Metabolism > Amino acid metabolism

## Valine/isoleucine biosynthesis, pyruvate => valine / 2-oxobutanoate => isoleucine (module M00019, partly present)
Step 1: Pyruvate => (S)-2-Acetolactate. Reaction R00226. No gene is listed for this step.
Step 2: (S)-2-Acetolactate <=> 3-Hydroxy-3-methyl-2-oxobutanoic acid (R05071, EC 1.1.1.86). Catalysed by ketol-acid reductoisomerase: HPB14_01625.
Step 3: 3-Hydroxy-3-methyl-2-oxobutanoic acid <=> (R)-2,3-Dihydroxy-3-methylbutanoate. (R)-2,3-Dihydroxy-3-methylbutanoate + NADP+ <=> 3-Hydroxy-3-methyl-2-oxobutanoic acid + NADPH + H+ (R04440, EC 1.1.1.86). Catalysed by ketol-acid reductoisomerase: HPB14_01625.
* Alternative to steps 2-3: (S)-2-Acetolactate => (R)-2,3-Dihydroxy-3-methylbutanoate. (R)-2,3-Dihydroxy-3-methylbutanoate + NADP+ <=> (S)-2-Acetolactate + NADPH + H+ (R04439, EC 1.1.1.86). Catalysed by ketol-acid reductoisomerase: HPB14_01625.
Step 4: (R)-2,3-Dihydroxy-3-methylbutanoate => 3-Methyl-2-oxobutanoic acid. Reaction R04441. No gene is listed for this step.
Step 5: 3-Methyl-2-oxobutanoic acid => L-Valine. L-Valine + 2-Oxoglutarate <=> 3-Methyl-2-oxobutanoic acid + L-Glutamate (R01214, EC 2.6.1.42). Catalysed by branched-chain amino acid aminotransferase: HPB14_07050.
Step 6: New starting compound: 2-Oxobutanoate => (S)-2-Aceto-2-hydroxybutanoate. Reaction R08648. No gene is listed for this step.
Step 7: (S)-2-Aceto-2-hydroxybutanoate <=> (R)-3-Hydroxy-3-methyl-2-oxopentanoate (R05069, EC 1.1.1.86). Catalysed by ketol-acid reductoisomerase: HPB14_01625.
Step 8: (R)-3-Hydroxy-3-methyl-2-oxopentanoate <=> (R)-2,3-Dihydroxy-3-methylpentanoate. (R)-2,3-Dihydroxy-3-methylpentanoate + NADP+ <=> (R)-3-Hydroxy-3-methyl-2-oxopentanoate + NADPH + H+ (R05068, EC 1.1.1.86). Catalysed by ketol-acid reductoisomerase: HPB14_01625.
Step 9: (R)-2,3-Dihydroxy-3-methylpentanoate => (S)-3-Methyl-2-oxopentanoic acid. Reaction R05070. No gene is listed for this step.
Step 10: (S)-3-Methyl-2-oxopentanoic acid => L-Isoleucine. L-Isoleucine + 2-Oxoglutarate <=> (S)-3-Methyl-2-oxopentanoic acid + L-Glutamate (R02199, EC 2.6.1.42). Catalysed by branched-chain amino acid aminotransferase: HPB14_07050.

## Further reactions
* L-Leucine <=> 4-Methyl-2-oxopentanoate. L-Leucine + 2-Oxoglutarate <=> 4-Methyl-2-oxopentanoate + L-Glutamate (R01090, EC 2.6.1.42). Catalysed by branched-chain amino acid aminotransferase: HPB14_07050.
